One subsystem of L_lactis_3A (DriesClose/Validation-PaRMMoSaHN), a genome-scale metabolic model of an organism or community that the file does not name: 3 reactions and 1 gene.

reaction | equation | compartment | EC | gene rule | PMID
rxn04674 | S-Adenosyl-L-methionine + Demethylphylloquinone → H+ + S-Adenosyl-homocysteine + Vitamin K1 | cytosol | 2.1.1.163 | EABAIN_09005 | -
S-adenosylmethione:2-demthylmenaquinole methyltransferase (menaquinone 8) | S-Adenosyl-L-methionine + 2-Demethylmenaquinol 8 → H+ + S-Adenosyl-homocysteine + Menaquinol 8 | cytosol | 2.1.1.163 | EABAIN_09005 | -
RXN-9220 | S-Adenosyl-L-methionine + 2-[(2E,6E,10E,14E,18E)-3,7,11,15,19,23-hexamethyltetracosa-2,6,10,14,18,22-hexaen-1-yl]naphthalene-1,4-diol → H+ + S-Adenosyl-homocysteine + Menaquinol6 | cytosol | 2.1.1.163 | EABAIN_09005 | -

Subsystem: menaquinol-11 biosynthesis